Glycerophospholipid metabolism in Escherichia coli O104 H4 str Ec11 5603 (part 1 of 2)
Subsystem of AGORA2 Escherichia coli O104 H4 str Ec11 5603, a genome-scale metabolic model of Escherichia coli O104 H4 str Ec11 5603, version 2.01. It holds 205 reactions and 76 genes.

1. 2-Acyl-1-(1-alkenyl)-sn-glycero-3-phosphate hydrolase (AAGPH)
   2-Acyl-1-(1-Alkenyl)-Sn-Glycero-3-Phosphate + H2O <-> 1-Alkenyl-2-acylglycerol + 2 H+ + phosphate  (cytosol)
   Genes: WP_001299673.1

2. CDPcholine:1-alkenyl-2-acylglycerol cholinephosphotransferase (AAGCPT)
   1-Alkenyl-2-acylglycerol + CDPcholine <-> Choline plasmalogen + CMP + H+  (cytosol)
   Genes: WP_001297350.1

3. Acetyl-CoA:1-alkyl-sn-glycero-3-phosphate 2-O-acetyltransferase (AGPAT)
   1-alkyl-sn-glycerol 3-phosphate(1-) + Acetyl-CoA + H+ <-> 2-Acetyl-1-alkyl-sn-glycero-3-phosphate + CoA  (cytosol)
   Genes: WP_000989416.1 or BAE71_RS12395

4. 14-methyl-hexa-decanoyl-ACP[acyl-carrier-protein] transferase (AIHPDCOATA), EC 2.3.1.180
   14-methyl-hexa-decanoyl-ACP + CoA <-> acyl carrier protein + fa12coa,Anteiso-C17:0 CoA Anteisoheptadecanoyl-CoA  (cytosol)
   Genes: BAE71_RS08405 or WP_000191371.1
   MetaNetX MNXR53361

5. 2-methylbutanoyl-CoA[acyl-carrier-protein] transferase (2MBCOATA), EC 2.3.1.180
   2-methylbutanoyl-CoA(4-) + acyl carrier protein <-> 2-methylbutanoyl-ACP,2-methylbutyryl-ACP + CoA  (cytosol)
   Genes: BAE71_RS08405 or WP_000191371.1
   MetaNetX MNXR53357

6. 12-methyl-tetra-decanoyl-ACP[acyl-carrier-protein] transferase (AIPDCOATA), EC 2.3.1.180
   12-methyl-tetra-decanoyl-ACP + CoA <-> acyl carrier protein + fa4coa,Anteiso-C15:0 CoA Anteisopentadecanoyl-CoA  (cytosol)
   Genes: BAE71_RS08405 or WP_000191371.1
   MetaNetX MNXR53360

7. 2-methylpropionyl-CoA[acyl-carrier-protein] transferase (IBCOATA), EC 2.3.1.180
   acyl carrier protein + isobutyryl-CoA(4-) <-> 2-methylpropionyl-ACP,isobutyryl-ACP + CoA  (cytosol)
   Genes: BAE71_RS08405 or WP_000191371.1
   MetaNetX MNXR53359

8. 14-methyl-pentadecanoyl-ACP[acyl-carrier-protein] transferase (IHDCOATA), EC 2.3.1.180
   14-methyl-pentadecanoyl-ACP + CoA <-> acyl carrier protein + fa6coa,Iso-C16:0 CoA Isohexadecanoyl-CoA  (cytosol)
   Genes: BAE71_RS08405 or WP_000191371.1
   MetaNetX MNXR53365

9. 15-methyl-hexa-decanoyl-ACP[acyl-carrier-protein] transferase (IHPDCOATA), EC 2.3.1.180
   15-methyl-hexa-decanoyl-ACP + CoA <-> acyl carrier protein + fa11coa, Iso-C17:0 CoA Isoheptadecanoyl-CoA  (cytosol)
   Genes: BAE71_RS08405 or WP_000191371.1
   MetaNetX MNXR53363

10. 13-methyl-tetra-decanoyl-ACP[acyl-carrier-protein] transferase (IPDCOATA), EC 2.3.1.180
   13-methyl-tetra-decanoyl-ACP + CoA <-> acyl carrier protein + fa3coa,Iso-C15:0 CoA Isopentadecanoyl-CoA  (cytosol)
   Genes: WP_000191371.1 or BAE71_RS08405
   MetaNetX MNXR53362

11. 12-methyl-tridecanoyl-ACP[acyl-carrier-protein] transferase (ITDCOATA), EC 2.3.1.180
   12-methyl-tridecanoyl-ACP + CoA <-> acyl carrier protein + fa1coa,Iso-C14:0 CoA Isotetradecanoyl-CoA  (cytosol)
   Genes: WP_000191371.1 or BAE71_RS08405
   MetaNetX MNXR53364

12. 3-methylbutanoyl-CoA[acyl-carrier-protein] transferase (IVCOATA), EC 2.3.1.180
   acyl carrier protein + Isovaleryl-CoA <-> 3-methylbutanoyl-ACP,isovaleryl-ACP + CoA  (cytosol)
   Genes: BAE71_RS08405 or WP_000191371.1
   MetaNetX MNXR53358

13. hexadecanoyl-ACP[acyl-carrier-protein] transferase (PMTCOATA), EC 2.3.1.180
   CoA + Palmitoyl-ACP (n-C16:0ACP) <-> acyl carrier protein + Palmitoyl-CoA (n-C16:0CoA)  (cytosol)
   Genes: WP_000191371.1 or BAE71_RS08405
   MetaNetX MNXR78083

14. stearyl-ACP[acyl-carrier-protein] transferase (STCOATA), EC 2.3.1.180
   CoA + Octadecanoyl-ACP (n-C18:0ACP) <-> acyl carrier protein + Stearoyl-CoA (n-C18:0CoA)  (cytosol)
   Genes: WP_000191371.1 or BAE71_RS08405
   MetaNetX MNXR53368

15. tetradecanoyl-ACP[acyl-carrier-protein] transferase (TDCOATA), EC 2.3.1.180
   CoA + Myristoyl-ACP (n-C14:0ACP) <-> acyl carrier protein + Tetradecanoyl-CoA (n-C14:0CoA)  (cytosol)
   Genes: WP_000191371.1 or BAE71_RS08405
   MetaNetX MNXR53366

16. myristoyl-1-acylglycerol-3-phosphate O-acyltransferase (ACOAAGPAT140), EC 2.3.1.51
   1-tetradecanoyl-sn-glycerol 3-phosphate + Tetradecanoyl-CoA (n-C14:0CoA) -> CoA + 1,2-ditetradecanoyl-sn-glycerol 3-phosphate  (cytosol)
   Genes: BAE71_RS19995 or WP_000965703.1
   MetaNetX MNXR94333

17. CDP-diacylglycerol synthetase (n-C14:0) (DASYN140), EC 2.7.7.41
   CTP + H+ + 1,2-ditetradecanoyl-sn-glycerol 3-phosphate -> CDP-1,2-ditetradecanoylglycerol + Diphosphate  (cytosol)
   Genes: WP_000922446.1 or BAE71_RS10140 or BAE71_RS02535
   MetaNetX MNXR82152

18. CDP-Diacylglycerol pyrophostatase (n-C14:0) (CDAPPA140), EC 3.6.1.26
   CDP-1,2-ditetradecanoylglycerol + H2O -> CMP + 2 H+ + 1,2-ditetradecanoyl-sn-glycerol 3-phosphate  (cytosol)
   Genes: WP_000708998.1 or BAE71_RS25060
   MetaNetX MNXR81884

19. Phosphatidylglycerol synthase (n-C14:0) (PGSA140), EC 2.7.8.5
   CDP-1,2-ditetradecanoylglycerol + Glycerol 3-phosphate -> CMP + H+ + Phosphatidylglycerophosphate (ditetradecanoyl, n-C14:0)  (cytosol)
   Genes: BAE71_RS10135 or WP_001160187.1 or BAE71_RS13600
   MetaNetX MNXR69693

20. phosphatidylglycerol phosphate phosphatase (n-C14:0) (PGPP140), EC 3.1.3.27
   H2O + Phosphatidylglycerophosphate (ditetradecanoyl, n-C14:0) -> Phosphatidylglycerol (ditetradecanoyl, n-C14:0) + phosphate  (cytosol)
   Genes: (WP_000154044.1 or BAE71_RS03845) or (WP_001256538.1 or BAE71_RS09625)
   MetaNetX MNXR94243

21. myristoyl-cardiolipin synthase (CLPNS140), EC 2.7.8.-
   2 Phosphatidylglycerol (ditetradecanoyl, n-C14:0) <-> cardiolipin (tetratetradecanoyl, n-C14:0) + Glycerol  (cytosol)
   Genes: BAE71_RS09115 or BAE71_RS05980
   MetaNetX MNXR94338

22. palmitoyl-cardiolipin synthase (CLPNS160), EC 2.7.8.-
   2 Phosphatidylglycerol (dihexadecanoyl, n-C16:0) <-> cardiolipin (tetrahexadecanoyl, n-C16:0) + Glycerol  (cytosol)
   Genes: BAE71_RS09115 or BAE71_RS05980
   MetaNetX MNXR80553

23. stearoyl-cardiolipin synthase (CLPNS180), EC 2.7.8.-
   2 Phosphatidylglycerol (dioctadecanoyl, n-C18:0) <-> cardiolipin (tetraoctadecanoyl, n-C18:0) + Glycerol  (cytosol)
   Genes: BAE71_RS09115 or BAE71_RS05980
   MetaNetX MNXR80555

24. anteisopentadecanoyl-cardiolipin synthase (CLPNSAI15), EC 2.7.8.-
   2 Phosphatidylglycerol (12-methyl-tetradecanoyl, anteiso-C15) <-> cardiolipin (12-methyl-tetradecanoyl, anteiso-C15) + Glycerol  (cytosol)
   Genes: BAE71_RS05980 or BAE71_RS09115
   MetaNetX MNXR80560

25. anteisoheptadecanoyl-cardiolipin synthase (CLPNSAI17), EC 2.7.8.-
   2 Phosphatidylglycerol (14-methyl-hexadecanoyl, anteiso-C17) <-> cardiolipin (14-methyl-hexadecanoyl, anteiso-C17) + Glycerol  (cytosol)
   Genes: BAE71_RS05980 or BAE71_RS09115
   MetaNetX MNXR80557

26. isotetradecanoyl-cardiolipin synthase (CLPNSI14), EC 2.7.8.-
   2 Phosphatidylglycerol (12-methyltridecanoyl, iso-C14) <-> cardiolipin (12-methyl-tridecanoyl, iso-C14) + Glycerol  (cytosol)
   Genes: BAE71_RS09115 or BAE71_RS05980
   MetaNetX MNXR80558

27. isopentadecanoyl-cardiolipin synthase (CLPNSI15), EC 2.7.8.-
   2 Phosphatidylglycerol (13-methyltetradecanoyl, iso-C15) <-> cardiolipin (13-methyl-tetradecanoyl, iso-C15) + Glycerol  (cytosol)
   Genes: BAE71_RS09115 or BAE71_RS05980
   MetaNetX MNXR80559

28. isohexadecanoyl-cardiolipin synthase (CLPNSI16), EC 2.7.8.-
   2 Phosphatidylglycerol (14-methylpentadecanoyl, iso-C16) <-> cardiolipin (14-methyl-pentadecanoyl, iso-C16) + Glycerol  (cytosol)
   Genes: BAE71_RS09115 or BAE71_RS05980
   MetaNetX MNXR80561

29. isoheptadecanoyl-cardiolipin synthase (CLPNSI17), EC 2.7.8.-
   2 Phosphatidylglycerol (15-methyl-hexadecanoyl, iso-C17) <-> cardiolipin (15-methyl-hexadecanoyl, iso-C17) + Glycerol  (cytosol)
   Genes: BAE71_RS09115 or BAE71_RS05980
   MetaNetX MNXR80556

30. Glycerol dehydrogenase (GLYCDx), EC 1.1.1.6
   Glycerol + NAD+ -> glycerone + H+ + NADH  (cytosol)
   Genes: (BAE71_RS04685 or BAE71_RS25235 or WP_001404806.1) or (BAE71_RS04685 or WP_001404806.1 or BAE71_RS25235)
   MetaNetX MNXR69172

31. Glycerol Kinase (GLYK), EC 2.7.1.30
   ATP + Glycerol -> ADP + Glycerol 3-phosphate + H+  (cytosol)
   Genes: WP_000136788.1 or BAE71_RS25100
   Rhea 21647; KEGG R00847; MetaNetX MNXR100348

32. glycerol-3-phosphate acyltransferase (C12:0) (G3PAT120), EC 2.3.1.15
   Dodecanoyl-ACP (n-C12:0ACP) + Glycerol 3-phosphate -> 1-acyl-sn-glycerol 3-phosphate(2-) + acyl carrier protein  (cytosol)
   Genes: (BAE71_RS25730 or WP_001272796.1) or (BAE71_RS08395 and BAE71_RS20195)
   MetaNetX MNXR55513

33. 1-tetradecanoyl-sn-glycerol 3-phosphate O-acyltransferase (n-C12:0) (AGPAT120), EC 2.3.1.51
   1-acyl-sn-glycerol 3-phosphate(2-) + Dodecanoyl-ACP (n-C12:0ACP) -> acyl carrier protein + 1,2-didodecanoyl-sn-glycerol 3-phosphate  (cytosol)
   Genes: BAE71_RS19995 or WP_000965703.1
   MetaNetX MNXR68311

34. CDP-diacylglycerol synthetase (n-C12:0) (DASYN120), EC 2.7.7.41
   CTP + H+ + 1,2-didodecanoyl-sn-glycerol 3-phosphate -> CDP-1,2-didodecanoylglycerol + Diphosphate  (cytosol)
   Genes: BAE71_RS10140 or WP_000922446.1 or BAE71_RS02535
   MetaNetX MNXR68647

35. CDP-Diacylglycerol pyrophostatase (n-C12:0) (CDAPPA120), EC 3.6.1.26
   CDP-1,2-didodecanoylglycerol + H2O -> CMP + 2 H+ + 1,2-didodecanoyl-sn-glycerol 3-phosphate  (cytosol)
   Genes: BAE71_RS25060 or WP_000708998.1
   MetaNetX MNXR68488

36. Phosphatidylglycerol synthase (n-C12:0) (PGSA120), EC 2.7.8.5
   CDP-1,2-didodecanoylglycerol + Glycerol 3-phosphate -> CMP + H+ + Phosphatidylglycerophosphate (didodecanoyl, n-C12:0)  (cytosol)
   Genes: BAE71_RS13600 or BAE71_RS10135 or WP_001160187.1
   MetaNetX MNXR69692

37. phosphatidylglycerol phosphate phosphatase (n-C14:0) (PGPP120), EC 3.1.3.27
   H2O + Phosphatidylglycerophosphate (didodecanoyl, n-C12:0) -> Phosphatidylglycerol (didodecanoyl, n-C12:0) + phosphate  (cytosol)
   Genes: (BAE71_RS03845 or WP_000154044.1) or (WP_001256538.1 or BAE71_RS09625)
   MetaNetX MNXR69680

38. Phosphatidylserine syntase (n-C12:0) (PSSA120), EC 2.7.8.8
   CDP-1,2-didodecanoylglycerol + L-serine -> CMP + H+ + phosphatidylserine (didodecanoyl, n-C12:0)  (cytosol)
   Genes: BAE71_RS17310
   MetaNetX MNXR69812

39. Phosphatidylserine decarboxylase (n-C12:0) (PSD120), EC 4.1.1.65
   H+ + phosphatidylserine (didodecanoyl, n-C12:0) -> CO2 + phosphatidylethanolamine (didodecanoyl, n-C12:0)  (cytosol)
   Genes: BAE71_RS00285
   MetaNetX MNXR84034

40. Lysophospholipase L1 (2-acylglycerophosphotidate, n-C12:0) (LPLIPAL1A120), EC 3.1.1.5
   1-acyl-sn-glycerol 3-phosphate(2-) + H2O -> laurate + Glycerol 3-phosphate + H+  (cytosol)
   Genes: WP_000487654.1 or BAE71_RS24590
   MetaNetX MNXR3269

41. glycerol-3-phosphate acyltransferase (C14:0) (G3PAT140), EC 2.3.1.15
   Glycerol 3-phosphate + Myristoyl-ACP (n-C14:0ACP) -> 1-tetradecanoyl-sn-glycerol 3-phosphate + acyl carrier protein  (cytosol)
   Genes: (BAE71_RS25730 or WP_001272796.1) or (BAE71_RS08395 and BAE71_RS20195)
   MetaNetX MNXR69065

42. 1-tetradecanoyl-sn-glycerol 3-phosphate O-acyltransferase (n-C14:0) (AGPAT140), EC 2.3.1.51
   1-tetradecanoyl-sn-glycerol 3-phosphate + Myristoyl-ACP (n-C14:0ACP) -> acyl carrier protein + 1,2-ditetradecanoyl-sn-glycerol 3-phosphate  (cytosol)
   Genes: BAE71_RS19995 or WP_000965703.1
   MetaNetX MNXR81582

43. Lysophospholipase L1 (2-acylglycerophosphotidate, n-C14:0) (LPLIPAL1A140), EC 3.1.1.5
   1-tetradecanoyl-sn-glycerol 3-phosphate + H2O -> Glycerol 3-phosphate + H+ + tetradecanoate (n-C14:0)  (cytosol)
   Genes: WP_000487654.1 or BAE71_RS24590
   MetaNetX MNXR3270

44. glycerol-3-phosphate acyltransferase (C14:1) (G3PAT141), EC 2.3.1.15
   Glycerol 3-phosphate + cis-tetradec-7-enoyl-[acyl-carrier protein] (n-C14:1) -> 1-tetradec-7-enoyl-sn-glycerol 3-phosphate + acyl carrier protein  (cytosol)
   Genes: (BAE71_RS25730 or WP_001272796.1) or (BAE71_RS08395 and BAE71_RS20195)
   MetaNetX MNXR69066

45. 1-tetradec-7-enoyl-sn-glycerol 3-phosphate O-acyltransferase (n-C14:1) (AGPAT141), EC 2.3.1.51
   1-tetradec-7-enoyl-sn-glycerol 3-phosphate + cis-tetradec-7-enoyl-[acyl-carrier protein] (n-C14:1) -> acyl carrier protein + 1,2-ditetradec-7-enoyl-sn-glycerol 3-phosphate  (cytosol)
   Genes: WP_000965703.1 or BAE71_RS19995
   MetaNetX MNXR68313

46. CDP-diacylglycerol synthetase (n-C14:1) (DASYN141), EC 2.7.7.41
   CTP + H+ + 1,2-ditetradec-7-enoyl-sn-glycerol 3-phosphate -> CDP-1,2-ditetradec-7-enoylglycerol + Diphosphate  (cytosol)
   Genes: BAE71_RS10140 or WP_000922446.1 or BAE71_RS02535
   MetaNetX MNXR68649

47. CDP-Diacylglycerol pyrophostatase (n-C14:1) (CDAPPA141), EC 3.6.1.26
   CDP-1,2-ditetradec-7-enoylglycerol + H2O -> CMP + 2 H+ + 1,2-ditetradec-7-enoyl-sn-glycerol 3-phosphate  (cytosol)
   Genes: WP_000708998.1 or BAE71_RS25060
   MetaNetX MNXR68490

48. Phosphatidylglycerol synthase (n-C14:1) (PGSA141), EC 2.7.8.5
   CDP-1,2-ditetradec-7-enoylglycerol + Glycerol 3-phosphate -> CMP + H+ + Phosphatidylglycerophosphate (ditetradec-7-enoyl, n-C14:1)  (cytosol)
   Genes: BAE71_RS10135 or WP_001160187.1 or BAE71_RS13600
   MetaNetX MNXR69694

49. phosphatidylglycerol phosphate phosphatase (n-C14:1) (PGPP141), EC 3.1.3.27
   H2O + Phosphatidylglycerophosphate (ditetradec-7-enoyl, n-C14:1) -> Phosphatidylglycerol (ditetradec-7-enoyl, n-C14:1) + phosphate  (cytosol)
   Genes: (BAE71_RS03845 or WP_000154044.1) or (BAE71_RS09625 or WP_001256538.1)
   MetaNetX MNXR94244

50. Phosphatidylserine syntase (n-C14:1) (PSSA141), EC 2.7.8.8
   CDP-1,2-ditetradec-7-enoylglycerol + L-serine -> CMP + H+ + phosphatidylserine (ditetradec-7-enoyl, n-C14:1)  (cytosol)
   Genes: BAE71_RS17310
   MetaNetX MNXR69814

51. Phosphatidylserine decarboxylase (n-C14:1) (PSD141), EC 4.1.1.65
   H+ + phosphatidylserine (ditetradec-7-enoyl, n-C14:1) -> CO2 + phosphatidylethanolamine (ditetradec-7-enoyl, n-C14:1)  (cytosol)
   Genes: BAE71_RS00285
   MetaNetX MNXR94266

52. Lysophospholipase L1 (2-acylglycerophosphotidate, n-C14:1) (LPLIPAL1A141), EC 3.1.1.5
   1-tetradec-7-enoyl-sn-glycerol 3-phosphate + H2O -> Glycerol 3-phosphate + H+ + tetradecenoate (n-C14:1)  (cytosol)
   Genes: WP_000487654.1 or BAE71_RS24590
   MetaNetX MNXR69333

53. glycerol-3-phosphate acyltransferase (C16:0) (G3PAT160), EC 2.3.1.15
   Glycerol 3-phosphate + Palmitoyl-ACP (n-C16:0ACP) -> 1-hexadecanoyl-sn-glycerol 3-phosphate + acyl carrier protein  (cytosol)
   Genes: (BAE71_RS25730 or WP_001272796.1) or (BAE71_RS08395 and BAE71_RS20195)
   MetaNetX MNXR69067

54. palmitoyl-1-acylglycerol-3-phosphate O-acyltransferase (ACOAAGPAT160), EC 2.3.1.51
   1-hexadecanoyl-sn-glycerol 3-phosphate + Palmitoyl-CoA (n-C16:0CoA) -> CoA + 1,2-dihexadecanoyl-sn-glycerol 3-phosphate  (cytosol)
   Genes: WP_000965703.1 or BAE71_RS19995
   MetaNetX MNXR94332

55. CDP-diacylglycerol synthetase (n-C16:0) (DASYN160), EC 2.7.7.41
   CTP + H+ + 1,2-dihexadecanoyl-sn-glycerol 3-phosphate -> CDP-1,2-dihexadecanoylglycerol + Diphosphate  (cytosol)
   Genes: BAE71_RS02535 or BAE71_RS10140 or WP_000922446.1
   MetaNetX MNXR82153

56. CDP-Diacylglycerol pyrophostatase (n-C16:0) (CDAPPA160), EC 3.6.1.26
   CDP-1,2-dihexadecanoylglycerol + H2O -> CMP + 2 H+ + 1,2-dihexadecanoyl-sn-glycerol 3-phosphate  (cytosol)
   Genes: WP_000708998.1 or BAE71_RS25060
   MetaNetX MNXR81885

57. Phosphatidylglycerol synthase (n-C16:0) (PGSA160), EC 2.7.8.5
   CDP-1,2-dihexadecanoylglycerol + Glycerol 3-phosphate -> CMP + H+ + Phosphatidylglycerophosphate (dihexadecanoyl, n-C16:0)  (cytosol)
   Genes: WP_001160187.1 or BAE71_RS10135 or BAE71_RS13600
   MetaNetX MNXR69695

58. phosphatidylglycerol phosphate phosphatase (n-C16:0) (PGPP160), EC 3.1.3.27
   H2O + Phosphatidylglycerophosphate (dihexadecanoyl, n-C16:0) -> Phosphatidylglycerol (dihexadecanoyl, n-C16:0) + phosphate  (cytosol)
   Genes: (WP_000154044.1 or BAE71_RS03845) or (WP_001256538.1 or BAE71_RS09625)
   MetaNetX MNXR69683

59. Phosphatidylserine syntase (n-C16:0) (PSSA160), EC 2.7.8.8
   CDP-1,2-dihexadecanoylglycerol + L-serine -> CMP + H+ + phosphatidylserine (dihexadecanoyl, n-C16:0)  (cytosol)
   Genes: BAE71_RS17310
   MetaNetX MNXR69815

60. Phosphatidylserine decarboxylase (n-C16:0) (PSD160), EC 4.1.1.65
   H+ + phosphatidylserine (dihexadecanoyl, n-C16:0) -> CO2 + phosphatidylethanolamine (dihexadecanoyl, n-C16:0)  (cytosol)
   Genes: BAE71_RS00285
   MetaNetX MNXR69804

61. 1-hexadecanoyl-sn-glycerol 3-phosphate O-acyltransferase (n-C16:0) (AGPAT160), EC 2.3.1.51
   1-hexadecanoyl-sn-glycerol 3-phosphate + Palmitoyl-ACP (n-C16:0ACP) -> acyl carrier protein + 1,2-dihexadecanoyl-sn-glycerol 3-phosphate  (cytosol)
   Genes: BAE71_RS19995 or WP_000965703.1
   MetaNetX MNXR81583

62. Lysophospholipase L1 (2-acylglycerophosphotidate, n-C16:0) (LPLIPAL1A160), EC 3.1.1.5
   1-hexadecanoyl-sn-glycerol 3-phosphate + H2O -> Glycerol 3-phosphate + H+ + Hexadecanoate (n-C16:0)  (cytosol)
   Genes: WP_000487654.1 or BAE71_RS24590
   MetaNetX MNXR69334

63. glycerol-3-phosphate acyltransferase (C16:1) (G3PAT161), EC 2.3.1.15
   Glycerol 3-phosphate + cis-hexadec-9-enoyl-[acyl-carrier protein] (n-C16:1) -> 1-hexadec-9-enoyl-sn-glycerol 3-phosphate + acyl carrier protein  (cytosol)
   Genes: (WP_001272796.1 or BAE71_RS25730) or (BAE71_RS08395 and BAE71_RS20195)
   MetaNetX MNXR82925

64. 1-hexadec-7-enoyl-sn-glycerol 3-phosphate O-acyltransferase (n-C16:1) (AGPAT161), EC 2.3.1.51
   1-hexadec-9-enoyl-sn-glycerol 3-phosphate + cis-hexadec-9-enoyl-[acyl-carrier protein] (n-C16:1) -> acyl carrier protein + 1,2-dihexadec-9-enoyl-sn-glycerol 3-phosphate  (cytosol)
   Genes: WP_000965703.1 or BAE71_RS19995
   MetaNetX MNXR81585

65. CDP-diacylglycerol synthetase (n-C16:1) (DASYN161), EC 2.7.7.41
   CTP + H+ + 1,2-dihexadec-9-enoyl-sn-glycerol 3-phosphate -> CDP-1,2-dihexadec-9-enoylglycerol + Diphosphate  (cytosol)
   Genes: WP_000922446.1 or BAE71_RS10140 or BAE71_RS02535
   MetaNetX MNXR68652

66. CDP-Diacylglycerol pyrophostatase (n-C16:1) (CDAPPA161), EC 3.6.1.26
   CDP-1,2-dihexadec-9-enoylglycerol + H2O -> CMP + 2 H+ + 1,2-dihexadec-9-enoyl-sn-glycerol 3-phosphate  (cytosol)
   Genes: WP_000708998.1 or BAE71_RS25060
   MetaNetX MNXR68493

67. Phosphatidylglycerol synthase (n-C16:1) (PGSA161), EC 2.7.8.5
   CDP-1,2-dihexadec-9-enoylglycerol + Glycerol 3-phosphate -> CMP + H+ + Phosphatidylglycerophosphate (dihexadec-9-enoyl, n-C16:1)  (cytosol)
   Genes: BAE71_RS10135 or WP_001160187.1 or BAE71_RS13600
   MetaNetX MNXR69697

68. phosphatidylglycerol phosphate phosphatase (n-C16:1) (PGPP161), EC 3.1.3.27
   H2O + Phosphatidylglycerophosphate (dihexadec-9-enoyl, n-C16:1) -> Phosphatidylglycerol (dihexadec-9-enoyl, n-C16:1) + phosphate  (cytosol)
   Genes: (BAE71_RS03845 or WP_000154044.1) or (BAE71_RS09625 or WP_001256538.1)
   MetaNetX MNXR69685

69. Phosphatidylserine syntase (n-C16:1) (PSSA161), EC 2.7.8.8
   CDP-1,2-dihexadec-9-enoylglycerol + L-serine -> CMP + H+ + phosphatidylserine (dihexadec-9-enoyl, n-C16:1)  (cytosol)
   Genes: BAE71_RS17310
   MetaNetX MNXR69816

70. Phosphatidylserine decarboxylase (n-C16:1) (PSD161), EC 4.1.1.65
   H+ + phosphatidylserine (dihexadec-9-enoyl, n-C16:1) -> CO2 + phosphatidylethanolamine (dihexadec-9enoyl, n-C16:1)  (cytosol)
   Genes: BAE71_RS00285
   MetaNetX MNXR84036

71. Lysophospholipase L1 (2-acylglycerophosphotidate, n-C16:1) (LPLIPAL1A161), EC 3.1.1.5
   1-hexadec-9-enoyl-sn-glycerol 3-phosphate + H2O -> Glycerol 3-phosphate + H+ + Hexadecenoate (n-C16:1)  (cytosol)
   Genes: WP_000487654.1 or BAE71_RS24590
   MetaNetX MNXR80380

72. glycerol-3-phosphate acyltransferase (C18:0) (G3PAT180), EC 2.3.1.15
   Glycerol 3-phosphate + Octadecanoyl-ACP (n-C18:0ACP) -> 1-octadecanoyl-sn-glycerol 3-phosphate + acyl carrier protein  (cytosol)
   Genes: (BAE71_RS25730 or WP_001272796.1) or (BAE71_RS20195 and BAE71_RS08395)
   MetaNetX MNXR82926

73. stearoyl-1-acylglycerol-3-phosphate O-acyltransferase (ACOAAGPAT180), EC 2.3.1.51
   1-octadecanoyl-sn-glycerol 3-phosphate + Stearoyl-CoA (n-C18:0CoA) -> CoA + 1,2-dioctadecanoyl-sn-glycerol 3-phosphate  (cytosol)
   Genes: WP_000965703.1 or BAE71_RS19995
   MetaNetX MNXR94334

74. CDP-diacylglycerol synthetase (n-C18:0) (DASYN180), EC 2.7.7.41
   CTP + H+ + 1,2-dioctadecanoyl-sn-glycerol 3-phosphate -> CDP-1,2-dioctadecanoylglycerol + Diphosphate  (cytosol)
   Genes: BAE71_RS10140 or WP_000922446.1 or BAE71_RS02535
   MetaNetX MNXR82154

75. CDP-Diacylglycerol pyrophostatase (n-C18:0) (CDAPPA180), EC 3.6.1.26
   CDP-1,2-dioctadecanoylglycerol + H2O -> CMP + 2 H+ + 1,2-dioctadecanoyl-sn-glycerol 3-phosphate  (cytosol)
   Genes: WP_000708998.1 or BAE71_RS25060
   MetaNetX MNXR81886

76. Phosphatidylglycerol synthase (n-C18:0) (PGSA180), EC 2.7.8.5
   CDP-1,2-dioctadecanoylglycerol + Glycerol 3-phosphate -> CMP + H+ + Phosphatidylglycerophosphate (dioctadecanoyl, n-C18:0)  (cytosol)
   Genes: BAE71_RS13600 or BAE71_RS10135 or WP_001160187.1
   MetaNetX MNXR69698

77. phosphatidylglycerol phosphate phosphatase (n-C18:0) (PGPP180), EC 3.1.3.27
   H2O + Phosphatidylglycerophosphate (dioctadecanoyl, n-C18:0) -> Phosphatidylglycerol (dioctadecanoyl, n-C18:0) + phosphate  (cytosol)
   Genes: (WP_000154044.1 or BAE71_RS03845) or (WP_001256538.1 or BAE71_RS09625)
   MetaNetX MNXR69686

78. Phosphatidylserine syntase (n-C18:0) (PSSA180), EC 2.7.8.8
   CDP-1,2-dioctadecanoylglycerol + L-serine -> CMP + H+ + phosphatidylserine (dioctadecanoyl, n-C18:0)  (cytosol)
   Genes: BAE71_RS17310
   MetaNetX MNXR69817

79. Phosphatidylserine decarboxylase (n-C18:0) (PSD180), EC 4.1.1.65
   H+ + phosphatidylserine (dioctadecanoyl, n-C18:0) -> CO2 + phosphatidylethanolamine (dioctadecanoyl, n-C18:0)  (cytosol)
   Genes: BAE71_RS00285
   MetaNetX MNXR69806

80. 1-octadecanoyl-sn-glycerol 3-phosphate O-acyltransferase (n-C18:0) (AGPAT180), EC 2.3.1.51
   1-octadecanoyl-sn-glycerol 3-phosphate + Octadecanoyl-ACP (n-C18:0ACP) -> acyl carrier protein + 1,2-dioctadecanoyl-sn-glycerol 3-phosphate  (cytosol)
   Genes: WP_000965703.1 or BAE71_RS19995
   MetaNetX MNXR81586

81. Lysophospholipase L1 (2-acylglycerophosphotidate, n-C18:0) (LPLIPAL1A180), EC 3.1.1.5
   1-octadecanoyl-sn-glycerol 3-phosphate + H2O -> Glycerol 3-phosphate + H+ + octadecanoate (n-C18:0)  (cytosol)
   Genes: BAE71_RS24590 or WP_000487654.1
   MetaNetX MNXR69336

82. glycerol-3-phosphate acyltransferase (C18:1) (G3PAT181), EC 2.3.1.15
   Glycerol 3-phosphate + cis-octadec-11-enoyl-[acyl-carrier protein] (n-C18:1) -> 1-octadec-11-enoyl-sn-glycerol 3-phosphate + acyl carrier protein  (cytosol)
   Genes: (WP_001272796.1 or BAE71_RS25730) or (BAE71_RS08395 and BAE71_RS20195)
   MetaNetX MNXR82928

83. 1-octadec-7-enoyl-sn-glycerol 3-phosphate O-acyltransferase (n-C18:1) (AGPAT181), EC 2.3.1.51
   1-octadec-11-enoyl-sn-glycerol 3-phosphate + cis-octadec-11-enoyl-[acyl-carrier protein] (n-C18:1) -> acyl carrier protein + 1,2-dioctadec-11-enoyl-sn-glycerol 3-phosphate  (cytosol)
   Genes: WP_000965703.1 or BAE71_RS19995
   MetaNetX MNXR81588

84. CDP-diacylglycerol synthetase (n-C18:1) (DASYN181), EC 2.7.7.41
   CTP + H+ + 1,2-dioctadec-11-enoyl-sn-glycerol 3-phosphate -> CDP-1,2-dioctadec-11-enoylglycerol + Diphosphate  (cytosol)
   Genes: BAE71_RS10140 or WP_000922446.1 or BAE71_RS02535
   MetaNetX MNXR68654

85. CDP-Diacylglycerol pyrophostatase (n-C18:1) (CDAPPA181), EC 3.6.1.26
   CDP-1,2-dioctadec-11-enoylglycerol + H2O -> CMP + 2 H+ + 1,2-dioctadec-11-enoyl-sn-glycerol 3-phosphate  (cytosol)
   Genes: WP_000708998.1 or BAE71_RS25060
   MetaNetX MNXR68495

86. Phosphatidylglycerol synthase (n-C18:1) (PGSA181), EC 2.7.8.5
   CDP-1,2-dioctadec-11-enoylglycerol + Glycerol 3-phosphate -> CMP + H+ + Phosphatidylglycerophosphate (dioctadec-11-enoyl, n-C18:1)  (cytosol)
   Genes: WP_001160187.1 or BAE71_RS10135 or BAE71_RS13600
   MetaNetX MNXR69699

87. phosphatidylglycerol phosphate phosphatase (n-C18:1) (PGPP181), EC 3.1.3.27
   H2O + Phosphatidylglycerophosphate (dioctadec-11-enoyl, n-C18:1) -> Phosphatidylglycerol (dioctadec-11-enoyl, n-C18:1) + phosphate  (cytosol)
   Genes: (WP_000154044.1 or BAE71_RS03845) or (WP_001256538.1 or BAE71_RS09625)
   MetaNetX MNXR69687

88. Phosphatidylserine syntase (n-C18:1) (PSSA181), EC 2.7.8.8
   CDP-1,2-dioctadec-11-enoylglycerol + L-serine -> CMP + H+ + phosphatidylserine (dioctadec-11-enoyl, n-C18:1)  (cytosol)
   Genes: BAE71_RS17310
   MetaNetX MNXR69818

89. Phosphatidylserine decarboxylase (n-C18:1) (PSD181), EC 4.1.1.65
   H+ + phosphatidylserine (dioctadec-11-enoyl, n-C18:1) -> CO2 + phosphatidylethanolamine (dioctadec-11-enoyl, n-C18:1)  (cytosol)
   Genes: BAE71_RS00285
   MetaNetX MNXR69807

90. Lysophospholipase L1 (2-acylglycerophosphotidate, n-C18:1) (LPLIPAL1A181), EC 3.1.1.5
   1-octadec-11-enoyl-sn-glycerol 3-phosphate + H2O -> Glycerol 3-phosphate + H+ + octadecenoate (n-C18:1)  (cytosol)
   Genes: BAE71_RS24590 or WP_000487654.1
   MetaNetX MNXR69337

91. anteisopentadecanoyl-glycerol-3-phosphate O-acyltransferase (G3PATAI15), EC 2.3.1.15
   fa4coa,Anteiso-C15:0 CoA Anteisopentadecanoyl-CoA + Glycerol 3-phosphate + H+ -> 1-anteisopentadecanoyl-sn-glycerol 3-phosphate (12-methyl-tetradecanoyl, anteiso-C15) + CoA  (cytosol)
   Genes: (BAE71_RS25730 or WP_001272796.1) or (BAE71_RS20195 and BAE71_RS08395)
   MetaNetX MNXR28666

92. anteisopentadecanoyl-1-acylglycerol-3-phosphate O-acyltransferase (ACOAAGPATAI15), EC 2.3.1.51
   1-anteisopentadecanoyl-sn-glycerol 3-phosphate (12-methyl-tetradecanoyl, anteiso-C15) + fa4coa,Anteiso-C15:0 CoA Anteisopentadecanoyl-CoA -> CoA + H+ + 1,2-dianteisopentadecanoyl-sn-glycerol 3-phosphate (12-methyl-tetradecanoyl, anteiso-C15)  (cytosol)
   Genes: BAE71_RS19995 or WP_000965703.1
   MetaNetX MNXR28675

93. anteisopentadecanoyl-phosphatidate cytidylyltransferase (DASYNAI15), EC 2.7.7.41
   CTP + H+ + 1,2-dianteisopentadecanoyl-sn-glycerol 3-phosphate (12-methyl-tetradecanoyl, anteiso-C15) -> CDP-1,2-dianteisopentadecanoylglycerol (12-methyl-tetradecanoyl, anteiso-C15) + Diphosphate  (cytosol)
   Genes: BAE71_RS02535 or WP_000922446.1 or BAE71_RS10140
   MetaNetX MNXR80505

94. anteisopentadecanoyl-CDPdiacylglycerolsn-glycerol-3-phosphate 3-phosphatidyltransferase (PGSAAI15), EC 2.7.8.5
   CDP-1,2-dianteisopentadecanoylglycerol (12-methyl-tetradecanoyl, anteiso-C15) + Glycerol 3-phosphate -> CMP + H+ + Phosphatidylglycerophosphate (12-methyl-tetradecanoyl, anteiso-C15)  (cytosol)
   Genes: BAE71_RS13600 or WP_001160187.1 or BAE71_RS10135
   MetaNetX MNXR28720

95. anteisopentadecanoyl-Phosphatidylglycerophosphate phosphohydrolase (PGPPAI15), EC 3.1.3.27
   H2O + Phosphatidylglycerophosphate (12-methyl-tetradecanoyl, anteiso-C15) -> Phosphatidylglycerol (12-methyl-tetradecanoyl, anteiso-C15) + phosphate  (cytosol)
   Genes: (WP_000154044.1 or BAE71_RS03845) or (WP_001256538.1 or BAE71_RS09625)
   MetaNetX MNXR28726

96. anteisopentadecanoyl-CDPdiacylglycerol-serine O-phosphatidyltransferase (PSSAAI15), EC 2.7.8.8
   CDP-1,2-dianteisopentadecanoylglycerol (12-methyl-tetradecanoyl, anteiso-C15) + L-serine -> CMP + H+ + Phosphatidylserine (12-methyl-tetradecanoyl, anteiso-C15)  (cytosol)
   Genes: BAE71_RS17310
   MetaNetX MNXR28687

97. anteisopentadecanoyl-phosphatidylserine decarboxylase (PSDAI15), EC 4.1.1.65
   H+ + Phosphatidylserine (12-methyl-tetradecanoyl, anteiso-C15) -> CO2 + Phosphatidylethanolamine (12-methyl-tetradecanoyl, anteiso-C15)  (cytosol)
   Genes: BAE71_RS00285
   MetaNetX MNXR28693

98. anteisoheptadecanoyl-glycerol-3-phosphate O-acyltransferase (G3PATAI17), EC 2.3.1.15
   fa12coa,Anteiso-C17:0 CoA Anteisoheptadecanoyl-CoA + Glycerol 3-phosphate -> 1-anteisoheptadecanoyl-sn-glycerol 3-phosphate (14-methyl-hexadecanoyl, anteiso-C17) + CoA  (cytosol)
   Genes: (WP_001272796.1 or BAE71_RS25730) or (BAE71_RS20195 and BAE71_RS08395)
   MetaNetX MNXR28663

99. anteisoheptadecanoyl-1-acylglycerol-3-phosphate O-acyltransferase (ACOAAGPATAI17), EC 2.3.1.51
   1-anteisoheptadecanoyl-sn-glycerol 3-phosphate (14-methyl-hexadecanoyl, anteiso-C17) + fa12coa,Anteiso-C17:0 CoA Anteisoheptadecanoyl-CoA -> CoA + 1,2-dianteisoheptadecanoyl-sn-glycerol 3-phosphate (14-methyl-hexadecanoyl, anteiso-C17)  (cytosol)
   Genes: WP_000965703.1 or BAE71_RS19995
   MetaNetX MNXR28671

100. anteisoheptadecanoyl-phosphatidate cytidylyltransferase (DASYNAI17), EC 2.7.7.41
   CTP + H+ + 1,2-dianteisoheptadecanoyl-sn-glycerol 3-phosphate (14-methyl-hexadecanoyl, anteiso-C17) -> CDP-1,2-dianteisoheptadecanoylglycerol (14-methyl-hexadecanoyl, anteiso-C17) + Diphosphate  (cytosol)
   Genes: BAE71_RS02535 or WP_000922446.1 or BAE71_RS10140
   MetaNetX MNXR80502

101. anteisoheptadecanoyl-CDPdiacylglycerolsn-glycerol-3-phosphate 3-phosphatidyltransferase (PGSAAI17), EC 2.7.8.5
   CDP-1,2-dianteisoheptadecanoylglycerol (14-methyl-hexadecanoyl, anteiso-C17) + Glycerol 3-phosphate -> CMP + H+ + Phosphatidylglycerophosphate (14-methyl-hexadecanoyl, anteiso-C17)  (cytosol)
   Genes: WP_001160187.1 or BAE71_RS10135 or BAE71_RS13600
   MetaNetX MNXR28717

102. anteisoheptadecanoyl-Phosphatidylglycerophosphate phosphohydrolase (PGPPAI17), EC 3.1.3.27
   H2O + Phosphatidylglycerophosphate (14-methyl-hexadecanoyl, anteiso-C17) -> Phosphatidylglycerol (14-methyl-hexadecanoyl, anteiso-C17) + phosphate  (cytosol)
   Genes: (WP_000154044.1 or BAE71_RS03845) or (BAE71_RS09625 or WP_001256538.1)
   MetaNetX MNXR28723

103. anteisoheptadecanoyl-CDPdiacylglycerol-serine O-phosphatidyltransferase (PSSAAI17), EC 2.7.8.8
   CDP-1,2-dianteisoheptadecanoylglycerol (14-methyl-hexadecanoyl, anteiso-C17) + L-serine -> CMP + H+ + Phosphatidylserine (14-methyl-hexadecanoyl, anteiso-C17)  (cytosol)
   Genes: BAE71_RS17310
   MetaNetX MNXR28684